AGORA 1.03 Rothia mucilaginosa DY-18: Nucleotide salvage pathway
Organism: Rothia mucilaginosa DY-18
4 reactions and 4 genes.

reaction | equation | compartment | EC | gene rule | PMID
ADPT: Adenine Phosphoribosyltransferase | Adenine + 5-Phospho-alpha-D-ribose 1-diphosphate -> AMP + Diphosphate | cytosol | 2.4.2.7, 2.4.2.8 | g.2950.peg.70 | -
GUAPRT: Guanine Phosphoribosyltransferase | Guanine + 5-Phospho-alpha-D-ribose 1-diphosphate -> GMP + Diphosphate | cytosol | 2.4.2.22, 2.4.2.7, 2.4.2.8 | g.2950.peg.307 | -
HXPRT: Hypoxanthine Phosphoribosyltransferase (Hypoxanthine) | Hypoxanthine + 5-Phospho-alpha-D-ribose 1-diphosphate -> IMP + Diphosphate | cytosol | 2.4.2.8 | g.2950.peg.307 | -
UPPRT: uracil phosphoribosyltransferase | 5-Phospho-alpha-D-ribose 1-diphosphate + uracil -> Diphosphate + UMP | cytosol | 2.4.2.9 | (g.2950.peg.776 or g.2950.peg.1665) and g.2950.peg.1665 | -

Genes: g.2950.peg.70, g.2950.peg.307, g.2950.peg.776, g.2950.peg.1665